AGORA2 Salmonella enterica subsp enterica serovar Montevideo str 413180: Alanine and aspartate metabolism
Organism: Salmonella enterica subsp enterica serovar Montevideo str 413180
12 reactions and 20 genes.

1. Alanine Racemase (ALAR), EC 5.1.1.1
   L-alanine ⇌ D-alanine  (cytosol)
   Genes: 858315.3.736.peg or 858315.3.3163.peg

2. D-alanine--D-alanine ligase (EC 6.3.2.4) (ALAALA)
   2 D-alanine + ATP → ADP + D-Alanyl-D-alanine + H+ + phosphate  (cytosol)

3. D-Amino acid dehydrogenase (DAAD), EC 1.4.99.1
   D-alanine + FAD + H2O → FADH2 + Ammonium + Pyruvate  (cytosol)
   Genes: WP_001266935.1 or QX48_RS03620

4. N-Acetyl-L-Aspartate Amidohydrolase (NACASPAH), EC 3.5.1.15
   N-acetyl-L-aspartate(2-) + H2O → Acetate + L-aspartate  (cytosol)
   Genes: QX48_RS17570

5. Argininosuccinate Synthase (ARGSS), EC 6.3.4.5
   L-aspartate + ATP + L-citrulline → AMP + N(omega)-(L-Arginino)succinate + H+ + Diphosphate  (cytosol)
   Genes: 858315.3.1436_23.peg

6. Argininosuccinate Lyase (ARGSL), EC 4.3.2.1
   N(omega)-(L-Arginino)succinate ⇌ L-arginine + Fumarate  (cytosol)
   Genes: 858315.3.2094_26.peg or 858315.3.3546_25.peg

7. Asparagine Synthase (Glutamine-Hydrolysing) (ASNS1), EC 6.3.5.4
   L-aspartate + ATP + L-glutamine + H2O → AMP + L-asparagine + L-glutamate + H+ + Diphosphate  (cytosol)
   Genes: 858315.3.4223_11.peg

8. L Aspartate ammonia ligase ADP forming (ASPNH4L)
   L-aspartate + ATP + Ammonium ⇌ ADP + L-asparagine + H+ + phosphate  (cytosol)
   Genes: WP_000442833.1 or QX48_RS13190

9. L-Asparagine Amidohydrolase / Cyanoamino Acid Metabolism / Nitrogen Metabolism Ec:3.5.1.1 Ec:3.5.1.38 (r0127)
   L-asparagine + H2O → L-aspartate + Ammonium  (cytosol)
   Genes: 858315.3.1230_15.peg or 858315.3.2678_15.peg or 858315.3.3626_16.peg

10. asparagine synthetase (ASNS2), EC 6.3.1.1
   L-aspartate + ATP + Ammonium → AMP + L-asparagine + H+ + Diphosphate  (cytosol)
   Genes: 858315.3.70.peg

11. L-aspartase (ASPT), EC 4.3.1.1
   L-aspartate → Fumarate + Ammonium  (cytosol)
   Genes: WP_000069440.1 or QX48_RS15795

12. Aspartate Transaminase (ASPTA), EC 2.6.1.1
   2-Oxoglutarate + L-aspartate ⇌ L-glutamate + Oxaloacetate  (cytosol)
   Genes: 858315.3.3926.peg or 858315.3.3974.peg or 858315.3.989.peg